One subsystem of Path2Models BMID000000140720, a genome-scale metabolic model of Mycobacterium bovis (strain BCG / Pasteur 1173P2): 22 reactions and 55 genes.
The model assigns no subsystems; reactions are grouped by the KEGG pathway of their KEGG reaction, so a group may be only a fragment of its pathway. Arrows are two-way because the pipeline did not curate directions.

- H2O + cis-aconitate(3-) <-> isocitrate(3-) in the intracellular. isocitrate hydro-lyase (cis-aconitate-forming) (EC 4.2.1.3), encoded by BCG_1537c. KEGG R01900.
- isocitrate(3-) <-> succinate(2-) + glyoxylate in the intracellular. isocitrate glyoxylate-lyase (succinate-forming) (EC 4.1.3.1), encoded by BCG_0507 or BCG_1954. KEGG R00479.
- H2O + acetyl-CoA(4-) + glyoxylate <-> H(+) + CoA + (S)-malate in the intracellular. acetyl-CoA:glyoxylate C-acetyltransferase (thioester-hydrolysing, carboxymethyl-forming) (EC 2.3.3.9, 4.1.3.2), encoded by BCG_1872c or MetaCyc_GJW7_1898_MONOMER. KEGG R00472.
- H(+) + NADH(2-) + oxaloacetate <-> NAD(+) + (S)-malate in the intracellular. (S)-malate:NAD+ oxidoreductase (EC 1.1.1.299, 1.1.1.37, 1.1.1.38), encoded by BCG_1300 or MetaCyc_GJW7_1320_MONOMER. KEGG R00342.
- glycine + (6S)-5,6,7,8-tetrahydrofolate + NAD(+) <-> NADH(2-) + CO(2) + NH4(+) + (6R)-5,10-methylenetetrahydrofolate in the intracellular. glycine synthase (EC 1.4.4.2, 1.8.1.4, 2.1.2.10), encoded by BCG_1861 or BCG_2227c or MetaCyc_GJW7_508_MONOMER. KEGG R01221.
- H(+) + oxalyl-CoA(5-) <-> CO(2) + formyl-CoA(4-) in the intracellular. oxalyl-CoA carboxy-lyase (formyl-CoA-forming) (EC 4.1.1.8), encoded by BCG_0152c. KEGG R01908.
- formate + NAD(+) <-> NADH(2-) + CO(2) in the intracellular. Formate:NAD+ oxidoreductase (EC 1.2.1.2), encoded by MetaCyc_GJW7_123_MONOMER or MetaCyc_GJW7_2961_MONOMER. KEGG R00519.
- (6R)-5,10-methylenetetrahydrofolate + H2O + glycine <-> L-serine + (6S)-5,6,7,8-tetrahydrofolate in the intracellular. 5,10-Methylenetetrahydrofolate:glycine hydroxymethyltransferase (EC 2.1.2.1), encoded by BCG_0101c or BCG_1153 or BCG_2227c or MetaCyc_GJW7_107_MONOMER or MetaCyc_GJW7_1173_MONOMER. KEGG R00945.
- L-serine + glyoxylate <-> glycine + 3-hydroxypyruvate in the intracellular. L-Serine:glyoxylate aminotransferase (EC 2.6.1.45), encoded by BCG_0101c or BCG_1153. KEGG R00588.
- 2-oxoglutarate + glycine <-> glyoxylate + L-glutamate in the intracellular. Glycine:2-oxoglutarate aminotransferase (EC 2.6.1.4, 2.6.1.44), encoded by BCG_1944c. KEGG R00372.
- H(+) + L-glutamine zwitterion + ADP + phosphate <-> NH4(+) + ATP + L-glutamate in the intracellular. L-Glutamate:ammonia ligase (ADP-forming) (EC 6.3.1.2), encoded by BCG_1915 or BCG_2237 or BCG_2239c or BCG_2882c or MetaCyc_GJW7_1941_MONOMER or MetaCyc_GJW7_2264_MONOMER or MetaCyc_GJW7_2266_MONOMER or MetaCyc_GJW7_2922_MONOMER. KEGG R00253.
- H(+) + NADPH + oxalyl-CoA(5-) <-> CoA + NADP(+) + glyoxylate in the intracellular. Glyoxylate:NADP+ oxidoreductase (CoA-oxalylating) (EC 1.2.1.17), no gene assigned. KEGG R00468.
- H2O + 10-formyltetrahydrofolate(2-) <-> H(+) + formate + (6S)-5,6,7,8-tetrahydrofolate in the intracellular. 10-Formyltetrahydrofolate amidohydrolase (EC 3.5.1.10), encoded by BCG_2985 or MetaCyc_GJW7_3025_MONOMER. KEGG R00944.
- H2O + cis-aconitate(3-) <-> citrate in the intracellular. citrate hydro-lyase (cis-aconitate-forming) (EC 4.2.1.3, 4.2.1.4), encoded by BCG_1537c or MetaCyc_GJW7_1562_MONOMER. KEGG R01325.
- H2O + acetyl-CoA(4-) + oxaloacetate <-> H(+) + CoA + citrate in the intracellular. acetyl-CoA:oxaloacetate C-acetyltransferase (thioester-hydrolysing) (EC 2.3.3.1, 2.3.3.3, 4.1.3.7), encoded by BCG_0941c or BCG_0948 or BCG_1192 or BCG_2518c or BCG_3100c or MetaCyc_GJW7_956_MONOMER or MetaCyc_GJW7_963_MONOMER. KEGG R00351.
- CoA + acetoacetyl-CoA(4-) <-> 2 acetyl-CoA(4-) in the intracellular. Acetyl-CoA:acetyl-CoA C-acetyltransferase (EC 2.3.1.16, 2.3.1.9), encoded by BCG_0281 or BCG_0911 or BCG_0966c or BCG_1132c or BCG_1197 or BCG_1385 or BCG_1903 or BCG_3587 or BCG_3610 or BCG_3620c. KEGG R00238.
- H(+) + 3-phospho-D-glycerate + ADP <-> D-glycerate + ATP in the intracellular. ATP:(R)-glycerate 3-phosphotransferase (EC 2.7.1.31), encoded by BCG_2221c. KEGG R01514.
- succinyl-CoA(5-) <-> (R)-methylmalonyl-CoA(5-) in the intracellular. (R)-Methylmalonyl-CoA CoA-carbonylmutase (EC 5.4.99.2), encoded by BCG_1555 or BCG_1556. KEGG R00833.
- H(+) + (S)-methylmalonyl-CoA(5-) + ADP + phosphate <-> ATP + bicarbonate + propionyl-CoA(4-) in the intracellular. Propanoyl-CoA:carbon-dioxide ligase (ADP-forming) (EC 6.4.1.3), encoded by BCG_1027c or BCG_3309. KEGG R01859.
- 2 H(+) + 3-phospho-D-glycerate + 2-phosphonatoglycolate(3-) <-> D-ribulose 1,5-bisphosphate(4-) + dioxygen in the intracellular. D-Ribulose 1,5-bisphosphate oxygenase (EC 4.1.1.-, 4.1.1.39), encoded by BCG_2073 or BCG_2782. KEGG R03140.
- 2 H2O + dioxygen <-> 2 hydrogen peroxide in the intracellular. hydrogen-peroxide:hydrogen-peroxide oxidoreductase (EC 1.11.1.21, 1.11.1.6), encoded by MetaCyc_GJW7_1973_MONOMER. KEGG R00009.
- H2O + crotonoyl-CoA(4-) <-> (R)-3-hydroxybutanoyl-CoA(4-) in the intracellular. (3R)-3-Hydroxybutanoyl-CoA hydro-lyase (EC 1.1.1.36, 4.2.1.55), encoded by MetaCyc_GJW7_1148_MONOMER. KEGG R03027.

Subsystem: Glyoxylate and dicarboxylate metabolism